Starch and sucrose metabolism in Nocardia niigatensis NBRC 100131
Subsystem of 1206733.4 (emmamglass/ProbioticsAndWomensHealth), a genome-scale metabolic model of Nocardia niigatensis NBRC 100131. It holds 17 reactions and 20 genes.
The model file names no subsystems; reactions are grouped by the subsystem or pathway that their identifiers have in BiGG, VMH, KEGG or MetaCyc, so a group may be only a fragment of its pathway.
The model names genes by KEGG entries, such as nsr:NS506_06944. These are probably homologs, not this organism's own genes.

1. maltose glucohydrolase, EC 3.2.1.20
   Maltose + H2O <=> 2 ALPHA-D-GLUCOSE  (cytosol)
   Genes: nsr:NS506_06944 or dco:SAMEA4475696_1400

2. R06088, EC 3.2.1.20, 3.2.1.26, 3.2.1.48
   H2O + Sucrose <=> FRUCTOSE + ALPHA-D-GLUCOSE  (cytosol)
   Genes: nsr:NS506_06944 or dco:SAMEA4475696_1400 or mil:ML5_4286

3. Maltose-6'-phosphate 6-phosphoglucohydrolase, EC 3.2.1.122
   H2O + maltose-6-phosphate <=> ALPHA-D-GLUCOSE + 6-O-phosphonato-alpha-D-glucopyranose  (cytosol)
   Genes: elp:P12B_c3817

4. Alpha,Alpha-Trehalose-6-Phosphate Phosphoglucohydrolase, EC 3.2.1.122
   H2O + Trehalose 6-phosphate <=> ALPHA-D-GLUCOSE + 6-O-phosphonato-alpha-D-glucopyranose  (cytosol)
   Genes: elp:P12B_c3817

5. Udpglucose:D-Glucose-6-Phosphate 1-Alpha-D-Glucosyltransferase, Nucleus, EC 2.4.1.15
   UDP-glucose + 6-O-phosphonato-alpha-D-glucopyranose <=> UDP + Trehalose 6-phosphate  (cytosol)
   Genes: nsr:NS506_01331

6. rxn11965, EC 2.7.1.69
   TRHL + Protein N-pros-phosphohistidine <=> Trehalose 6-phosphate + Protein histidine  (cytosol)
   Genes: nsr:NS506_04217

7. R06228, EC 3.1.3.12
   H2O + Trehalose 6-phosphate <=> Phosphate + TRHL  (cytosol)
   Genes: cmq:B840_10780 or nsr:NS506_01225 or miz:BAB75_03510

8. Alpha,Alpha-Trehalase (Vacuolar), EC 3.2.1.28
   H2O + TRHL <=> 2 D-Glucose  (cytosol)
   Genes: obt:OPIT5_13815

9. D-Glucoside glucohydrolase, EC 3.2.1.21
   D-Glucoside + H2O <=> ROH + D-Glucose  (cytosol)
   Genes: nsr:NS506_02265 or nsr:NS506_06276 or lxy:O159_27230 or mfol:DXT68_14260

10. Protein-N(pai)-phosphohistidine:sugar N(pai)-phosphotransferase, EC 2.7.1.69
   Maltose + Protein N-pros-phosphohistidine <=> maltose-6-phosphate + Protein histidine  (cytosol)
   Genes: nsr:NS506_04217

11. Hexokinase, EC 2.7.1.1, 2.7.1.4
   ATP + FRUCTOSE <=> ADP + H+ + 6-O-phosphonato-beta-D-fructofuranose  (cytosol)
   Genes: micg:GJV80_01630

12. Cellobiose Glucohydrolase, EC 3.2.1.21
   CELB + H2O <=> 2 beta-D-Glucose  (cytosol)
   Genes: nsr:NS506_02265 or nsr:NS506_06276 or lxy:O159_27230 or mfol:DXT68_14260

13. Ctp:Alpha-D-Glucose-1-Phosphate Cytidylyltransferase, EC 2.7.7.33
   CTP + Glucose-1-phosphate <=> CDP-glucose + PPi  (cytosol)
   Genes: nod:FOH10_11485

14. beta-D-Glucose 1-phosphate 1,6-phosphomutase, EC 5.4.2.6
   beta-D-Glucose 1-phosphate <=> beta-D-Glucose 6-phosphate  (cytosol)
   Genes: tna:CTN_1320 or mym:A176_004331

15. UDP glucuronic epimerase, EC 5.1.3.6
   UDPglucuronate <=> UDPgalacturonate  (cytosol)
   Genes: deo:CAY53_10930

16. ATP:alpha-maltose 1-phosphotransferase, EC 2.7.1.175
   ATP + Maltose <=> 4-O-alpha-D-glucopyranosyl-1-O-phosphonato-alpha-D-glucopyranose + ADP + H+  (cytosol)
   Genes: bcv:Bcav_1335

17. Beta-Fructofuranosidase, EC 3.2.1.26
   6-Phosphosucrose + H2O <=> D-glucose-6-phosphate + D-Fructose  (cytosol)
   Genes: mil:ML5_4286

Genes: nsr:NS506_06944, dco:SAMEA4475696_1400, mil:ML5_4286, nsr:NS506_04217, nsr:NS506_02265, nsr:NS506_06276, lxy:O159_27230, mfol:DXT68_14260, nod:FOH10_11485, cmq:B840_10780, nsr:NS506_01225, miz:BAB75_03510, tna:CTN_1320, mym:A176_004331, nsr:NS506_01331, elp:P12B_c3817, deo:CAY53_10930, bcv:Bcav_1335, micg:GJV80_01630, obt:OPIT5_13815